Teichoic acid biosynthesis - Actinomyces sp. oral taxon 414
KEGG pathway acq00552
Organism: Actinomyces sp. oral taxon 414 (Prokaryotes > Bacteria > Actinomycetota > Actinomyces)
Genes are placed on KEGG's reference pathway by orthology. The organism may not use every step.
Class: Metabolism > Glycan biosynthesis and metabolism

Teichoic acids (TAs) are a class of cell surface glycopolymers found in the cell wall of Gram-positive bacteria. They are anionic polymers consisting of glycerol phosphate (GroP) or ribitol phosphate (RboP) repeat units linked by phosphodiester bonds. There are two types of teichoic acids: wall teichoic acid (WTA), which is attached to peptidoglycan by a disaccharide linkage unit, and lipoteichoic acid (LTA), which is attached to the plasma membrane by the Glc-DAG anchor. The repat units of both WTA and LTA may further be modified by glycosyl residues and/or D-alanine esters, generating structural variations.

## Reactions
- di-trans,poly-cis-Undecaprenyl diphosphate => di-trans,poly-cis-Undecaprenyl phosphate. di-trans,poly-cis-Undecaprenyl diphosphate + H2O <=> di-trans,poly-cis-Undecaprenyl phosphate + Orthophosphate (R05627, EC 3.6.1.27). Catalysed by undecaprenyl-diphosphatase: AM609_09815.
- UDP-N-acetyl-D-glucosamine + di-trans,poly-cis-Undecaprenyl phosphate => N-Acetyl-alpha-D-glucosaminyl-diphospho-ditrans,octacis-undecaprenol. UDP-N-acetyl-D-glucosamine + di-trans,poly-cis-Undecaprenyl phosphate <=> N-Acetyl-alpha-D-glucosaminyl-diphospho-ditrans,octacis-undecaprenol + UMP (R12859, EC 2.7.8.33). Catalysed by UDP-GlcNAc:undecaprenyl-phosphate/decaprenyl-phosphate GlcNAc-1-phosphate transferase: AM609_02580.
